One subsystem of ecModel (SysBioChalmers/EnzymeConstrained_humanModels), a genome-scale metabolic model of Homo sapiens: 128 reactions and 19 genes.

reaction | equation | compartment | EC | gene rule | PMID
HMR 1758 | 25(R)TetraHCA-CoA [cytosol] -> 25(R)TetraHCA-CoA [peroxisome] | several | - | - | -
HMR 1759 | 3,7,24THCA-CoA [cytosol] -> 3,7,24THCA-CoA [peroxisome] | several | - | - | -
HMR_1286 | leukotriene E4 [cytosol] -> leukotriene E4 [peroxisome] | several | - | - | -
HMR_3020 | (15Z)-tetracosenoyl-CoA [cytosol] -> (15Z)-tetracosenoyl-CoA [peroxisome] | several | - | ABCD1 | -
HMR 3023 | hexacosenoyl-CoA [cytosol] -> hexacosenoyl-CoA [peroxisome] | several | - | ABCD1 | -
HMR_3473 | AMP [peroxisome] + ATP [cytosol] -> AMP [cytosol] + ATP [peroxisome] | several | - | SLC25A17 | -
HMR_7646 | D-alanine [cytosol] -> D-alanine [peroxisome] | several | - | SLC36A1 | -
HMR_7788 | FADH2 [cytosol] -> FADH2 [peroxisome] | several | - | - | -
HMR_8016 | lysine [cytosol] -> lysine [peroxisome] | several | - | - | -
HMR_9678 | palmitate [peroxisome] -> palmitate [cytosol] | several | - | - | -
HMR_3947 | H2O2 [cytosol] -> H2O2 [peroxisome] | several | - | - | -
HMR_7777 | NADP+ [peroxisome] -> NADP+ [cytosol] | several | - | - | -
HMR_7779 | NADPH [cytosol] -> NADPH [peroxisome] | several | - | - | -
(reversible) | FADH2 [peroxisome] -> FADH2 [cytosol] | several | - | - | -
(reversible) | H2O2 [peroxisome] -> H2O2 [cytosol] | several | - | - | -
(arm) | cholate -> pmet_HMR_1665 | peroxisome | - | SLC27A5 or SLC27A2 | -
(No1) | 0.00017815 prot_Q9Y2P5 [extracellular] + pmet_HMR_1665 [peroxisome] -> cholate [cytosol] | several | - | SLC27A5 | -
(No2) | 0.00023148 prot_O14975 [extracellular] + pmet_HMR_1665 [peroxisome] -> cholate [cytosol] | several | - | SLC27A2 | -
(arm) | ATP + H2O + propanoyl-CoA -> pmet_HMR_3008 | cytosol | - | IDH3G or ABCD1 or SLC6A8 or DUSP9 or SSR4 or BCAP31 or PLXNB3 or L1CAM | -
(No1) | 1.0767e-06 prot_P51553 [extracellular] + pmet_HMR_3008 [cytosol] -> ADP [cytosol] + Pi [cytosol] + propanoyl-CoA [peroxisome] | several | - | IDH3G | -
(No2) | 1.0767e-06 prot_P33897 [extracellular] + pmet_HMR_3008 [cytosol] -> ADP [cytosol] + Pi [cytosol] + propanoyl-CoA [peroxisome] | several | - | ABCD1 | -
(No3) | 1.0767e-06 prot_P48029 [extracellular] + pmet_HMR_3008 [cytosol] -> ADP [cytosol] + Pi [cytosol] + propanoyl-CoA [peroxisome] | several | - | SLC6A8 | -
(No4) | 1.0767e-06 prot_Q99956 [extracellular] + pmet_HMR_3008 [cytosol] -> ADP [cytosol] + Pi [cytosol] + propanoyl-CoA [peroxisome] | several | - | DUSP9 | -
(No5) | 1.0767e-06 prot_P51571 [extracellular] + pmet_HMR_3008 [cytosol] -> ADP [cytosol] + Pi [cytosol] + propanoyl-CoA [peroxisome] | several | - | SSR4 | -
(No6) | 1.0767e-06 prot_P51572 [extracellular] + pmet_HMR_3008 [cytosol] -> ADP [cytosol] + Pi [cytosol] + propanoyl-CoA [peroxisome] | several | - | BCAP31 | -
(No7) | 1.0767e-06 prot_Q9ULL4 [extracellular] + pmet_HMR_3008 [cytosol] -> ADP [cytosol] + Pi [cytosol] + propanoyl-CoA [peroxisome] | several | - | PLXNB3 | -
(No8) | 1.0767e-06 prot_P32004 [extracellular] + pmet_HMR_3008 [cytosol] -> ADP [cytosol] + Pi [cytosol] + propanoyl-CoA [peroxisome] | several | - | L1CAM | -
(arm) | ATP + H2O + palmitoyl-CoA -> pmet_HMR_3011 | cytosol | - | IDH3G or ABCD1 or SLC6A8 or DUSP9 or SSR4 or BCAP31 or PLXNB3 or L1CAM | -
(No1) | 1.0767e-06 prot_P51553 [extracellular] + pmet_HMR_3011 [cytosol] -> ADP [cytosol] + palmitoyl-CoA [peroxisome] + Pi [cytosol] | several | - | IDH3G | -
(No2) | 1.0767e-06 prot_P33897 [extracellular] + pmet_HMR_3011 [cytosol] -> ADP [cytosol] + palmitoyl-CoA [peroxisome] + Pi [cytosol] | several | - | ABCD1 | -
(No3) | 1.0767e-06 prot_P48029 [extracellular] + pmet_HMR_3011 [cytosol] -> ADP [cytosol] + palmitoyl-CoA [peroxisome] + Pi [cytosol] | several | - | SLC6A8 | -
(No4) | 1.0767e-06 prot_Q99956 [extracellular] + pmet_HMR_3011 [cytosol] -> ADP [cytosol] + palmitoyl-CoA [peroxisome] + Pi [cytosol] | several | - | DUSP9 | -
(No5) | 1.0767e-06 prot_P51571 [extracellular] + pmet_HMR_3011 [cytosol] -> ADP [cytosol] + palmitoyl-CoA [peroxisome] + Pi [cytosol] | several | - | SSR4 | -
(No6) | 1.0767e-06 prot_P51572 [extracellular] + pmet_HMR_3011 [cytosol] -> ADP [cytosol] + palmitoyl-CoA [peroxisome] + Pi [cytosol] | several | - | BCAP31 | -
(No7) | 1.0767e-06 prot_Q9ULL4 [extracellular] + pmet_HMR_3011 [cytosol] -> ADP [cytosol] + palmitoyl-CoA [peroxisome] + Pi [cytosol] | several | - | PLXNB3 | -
(No8) | 1.0767e-06 prot_P32004 [extracellular] + pmet_HMR_3011 [cytosol] -> ADP [cytosol] + palmitoyl-CoA [peroxisome] + Pi [cytosol] | several | - | L1CAM | -
(arm) | ATP + H2O + linoleoyl-CoA -> pmet_HMR_3013 | cytosol | - | IDH3G or ABCD1 or SLC6A8 or DUSP9 or SSR4 or BCAP31 or PLXNB3 or L1CAM | -
(No1) | 1.0767e-06 prot_P51553 [extracellular] + pmet_HMR_3013 [cytosol] -> ADP [cytosol] + linoleoyl-CoA [peroxisome] + Pi [cytosol] | several | - | IDH3G | -
(No2) | 1.0767e-06 prot_P33897 [extracellular] + pmet_HMR_3013 [cytosol] -> ADP [cytosol] + linoleoyl-CoA [peroxisome] + Pi [cytosol] | several | - | ABCD1 | -
(No3) | 1.0767e-06 prot_P48029 [extracellular] + pmet_HMR_3013 [cytosol] -> ADP [cytosol] + linoleoyl-CoA [peroxisome] + Pi [cytosol] | several | - | SLC6A8 | -
(No4) | 1.0767e-06 prot_Q99956 [extracellular] + pmet_HMR_3013 [cytosol] -> ADP [cytosol] + linoleoyl-CoA [peroxisome] + Pi [cytosol] | several | - | DUSP9 | -
(No5) | 1.0767e-06 prot_P51571 [extracellular] + pmet_HMR_3013 [cytosol] -> ADP [cytosol] + linoleoyl-CoA [peroxisome] + Pi [cytosol] | several | - | SSR4 | -
(No6) | 1.0767e-06 prot_P51572 [extracellular] + pmet_HMR_3013 [cytosol] -> ADP [cytosol] + linoleoyl-CoA [peroxisome] + Pi [cytosol] | several | - | BCAP31 | -
(No7) | 1.0767e-06 prot_Q9ULL4 [extracellular] + pmet_HMR_3013 [cytosol] -> ADP [cytosol] + linoleoyl-CoA [peroxisome] + Pi [cytosol] | several | - | PLXNB3 | -
(No8) | 1.0767e-06 prot_P32004 [extracellular] + pmet_HMR_3013 [cytosol] -> ADP [cytosol] + linoleoyl-CoA [peroxisome] + Pi [cytosol] | several | - | L1CAM | -
(arm) | arachidonyl-CoA + ATP + H2O -> pmet_HMR_3014 | cytosol | - | IDH3G or ABCD1 or SLC6A8 or DUSP9 or SSR4 or BCAP31 or PLXNB3 or L1CAM | -
(No1) | 1.0767e-06 prot_P51553 [extracellular] + pmet_HMR_3014 [cytosol] -> ADP [cytosol] + arachidonyl-CoA [peroxisome] + Pi [cytosol] | several | - | IDH3G | -
(No2) | 1.0767e-06 prot_P33897 [extracellular] + pmet_HMR_3014 [cytosol] -> ADP [cytosol] + arachidonyl-CoA [peroxisome] + Pi [cytosol] | several | - | ABCD1 | -
(No3) | 1.0767e-06 prot_P48029 [extracellular] + pmet_HMR_3014 [cytosol] -> ADP [cytosol] + arachidonyl-CoA [peroxisome] + Pi [cytosol] | several | - | SLC6A8 | -
(No4) | 1.0767e-06 prot_Q99956 [extracellular] + pmet_HMR_3014 [cytosol] -> ADP [cytosol] + arachidonyl-CoA [peroxisome] + Pi [cytosol] | several | - | DUSP9 | -
(No5) | 1.0767e-06 prot_P51571 [extracellular] + pmet_HMR_3014 [cytosol] -> ADP [cytosol] + arachidonyl-CoA [peroxisome] + Pi [cytosol] | several | - | SSR4 | -
(No6) | 1.0767e-06 prot_P51572 [extracellular] + pmet_HMR_3014 [cytosol] -> ADP [cytosol] + arachidonyl-CoA [peroxisome] + Pi [cytosol] | several | - | BCAP31 | -
(No7) | 1.0767e-06 prot_Q9ULL4 [extracellular] + pmet_HMR_3014 [cytosol] -> ADP [cytosol] + arachidonyl-CoA [peroxisome] + Pi [cytosol] | several | - | PLXNB3 | -
(No8) | 1.0767e-06 prot_P32004 [extracellular] + pmet_HMR_3014 [cytosol] -> ADP [cytosol] + arachidonyl-CoA [peroxisome] + Pi [cytosol] | several | - | L1CAM | -
(arm) | (13Z)-eicosenoyl-CoA + ATP + H2O -> pmet_HMR_3017 | cytosol | - | IDH3G or ABCD1 or SLC6A8 or DUSP9 or SSR4 or BCAP31 or PLXNB3 or L1CAM | -
(No1) | 1.0767e-06 prot_P51553 [extracellular] + pmet_HMR_3017 [cytosol] -> (13Z)-eicosenoyl-CoA [peroxisome] + ADP [cytosol] + Pi [cytosol] | several | - | IDH3G | -
(No2) | 1.0767e-06 prot_P33897 [extracellular] + pmet_HMR_3017 [cytosol] -> (13Z)-eicosenoyl-CoA [peroxisome] + ADP [cytosol] + Pi [cytosol] | several | - | ABCD1 | -
(No3) | 1.0767e-06 prot_P48029 [extracellular] + pmet_HMR_3017 [cytosol] -> (13Z)-eicosenoyl-CoA [peroxisome] + ADP [cytosol] + Pi [cytosol] | several | - | SLC6A8 | -
(No4) | 1.0767e-06 prot_Q99956 [extracellular] + pmet_HMR_3017 [cytosol] -> (13Z)-eicosenoyl-CoA [peroxisome] + ADP [cytosol] + Pi [cytosol] | several | - | DUSP9 | -
(No5) | 1.0767e-06 prot_P51571 [extracellular] + pmet_HMR_3017 [cytosol] -> (13Z)-eicosenoyl-CoA [peroxisome] + ADP [cytosol] + Pi [cytosol] | several | - | SSR4 | -
(No6) | 1.0767e-06 prot_P51572 [extracellular] + pmet_HMR_3017 [cytosol] -> (13Z)-eicosenoyl-CoA [peroxisome] + ADP [cytosol] + Pi [cytosol] | several | - | BCAP31 | -
(No7) | 1.0767e-06 prot_Q9ULL4 [extracellular] + pmet_HMR_3017 [cytosol] -> (13Z)-eicosenoyl-CoA [peroxisome] + ADP [cytosol] + Pi [cytosol] | several | - | PLXNB3 | -
(No8) | 1.0767e-06 prot_P32004 [extracellular] + pmet_HMR_3017 [cytosol] -> (13Z)-eicosenoyl-CoA [peroxisome] + ADP [cytosol] + Pi [cytosol] | several | - | L1CAM | -
HMR_3481 | phytanoyl-CoA [cytosol] -> phytanoyl-CoA [peroxisome] | several | - | - | -
(reversible) | phytanoyl-CoA [peroxisome] -> phytanoyl-CoA [cytosol] | several | - | - | -
HMR_3517 | 4(R),8-dimethyl-nonanoyl-CoA [cytosol] -> 4(R),8-dimethyl-nonanoyl-CoA [peroxisome] | several | - | - | -
(reversible) | 4(R),8-dimethyl-nonanoyl-CoA [peroxisome] -> 4(R),8-dimethyl-nonanoyl-CoA [cytosol] | several | - | - | -
HMR 1623 | 3alpha,7alpha,12alpha-trihydroxy-5beta-cholestanate [cytosol] -> 3alpha,7alpha,12alpha-trihydroxy-5beta-cholestanate [peroxisome] | several | - | - | -
(reversible) | 3alpha,7alpha,12alpha-trihydroxy-5beta-cholestanate [peroxisome] -> 3alpha,7alpha,12alpha-trihydroxy-5beta-cholestanate [cytosol] | several | - | - | -
HMR_1696 | 3alpha,7alpha-dihydroxy-5beta-cholestanate [cytosol] + ATP [cytosol] + H2O [cytosol] -> 3alpha,7alpha-dihydroxy-5beta-cholestanate [peroxisome] + ADP [cytosol] + Pi [cytosol] | several | - | - | -
(reversible) | 3alpha,7alpha-dihydroxy-5beta-cholestanate [peroxisome] + ADP [cytosol] + Pi [cytosol] -> 3alpha,7alpha-dihydroxy-5beta-cholestanate [cytosol] + ATP [cytosol] + H2O [cytosol] | several | - | - | -
HMR_0713 | AKG [cytosol] + isocitrate [peroxisome] -> AKG [peroxisome] + isocitrate [cytosol] | several | - | HIF1A | -
HMR_6986 | isocitrate [cytosol] -> isocitrate [peroxisome] | several | - | - | -
(reversible) | isocitrate [peroxisome] -> isocitrate [cytosol] | several | - | - | -
HMR 1104 | leukotriene B4 [cytosol] -> leukotriene B4 [peroxisome] | several | - | - | -
(reversible) | leukotriene B4 [peroxisome] -> leukotriene B4 [cytosol] | several | - | - | -
HMR_1144 | 5-oxo-6-trans-LTB4 [cytosol] -> 5-oxo-6-trans-LTB4 [peroxisome] | several | - | - | -
(reversible) | 5-oxo-6-trans-LTB4 [peroxisome] -> 5-oxo-6-trans-LTB4 [cytosol] | several | - | - | -
HMR_1188 | 5-oxo-(6E)-12-epi-LTB4 [cytosol] -> 5-oxo-(6E)-12-epi-LTB4 [peroxisome] | several | - | - | -
(reversible) | 5-oxo-(6E)-12-epi-LTB4 [peroxisome] -> 5-oxo-(6E)-12-epi-LTB4 [cytosol] | several | - | - | -
HMR 1242 | 20-COOH-10,11-dihydro-LTB4 [cytosol] -> 20-COOH-10,11-dihydro-LTB4 [peroxisome] | several | - | - | -
(reversible) | 20-COOH-10,11-dihydro-LTB4 [peroxisome] -> 20-COOH-10,11-dihydro-LTB4 [cytosol] | several | - | - | -
HMR_2407 | (6Z,9Z,12Z,15Z,18Z)-tetracosapentaenoyl-CoA [cytosol] -> (6Z,9Z,12Z,15Z,18Z)-tetracosapentaenoyl-CoA [peroxisome] | several | - | ABCD1 | -
(reversible) | (6Z,9Z,12Z,15Z,18Z)-tetracosapentaenoyl-CoA [peroxisome] -> (6Z,9Z,12Z,15Z,18Z)-tetracosapentaenoyl-CoA [cytosol] | several | - | ABCD1 | -
HMR_2509 | (6Z,9Z,12Z,15Z,18Z,21Z)-tetracosahexaenoyl-CoA [cytosol] -> (6Z,9Z,12Z,15Z,18Z,21Z)-tetracosahexaenoyl-CoA [peroxisome] | several | - | ABCD1 | -
(reversible) | (6Z,9Z,12Z,15Z,18Z,21Z)-tetracosahexaenoyl-CoA [peroxisome] -> (6Z,9Z,12Z,15Z,18Z,21Z)-tetracosahexaenoyl-CoA [cytosol] | several | - | ABCD1 | -
HMR_2575 | EPA [cytosol] -> EPA [peroxisome] | several | - | - | -
(reversible) | EPA [peroxisome] -> EPA [cytosol] | several | - | - | -
HMR_3007 | H+ [cytosol] + L-lactate [cytosol] -> H+ [peroxisome] + L-lactate [peroxisome] | several | - | SLC16A1 | -
(reversible) | H+ [peroxisome] + L-lactate [peroxisome] -> H+ [cytosol] + L-lactate [cytosol] | several | - | SLC16A1 | -
HMR 3018 | tricosanoyl-CoA [cytosol] -> tricosanoyl-CoA [peroxisome] | several | - | ABCD1 | -
(reversible) | tricosanoyl-CoA [peroxisome] -> tricosanoyl-CoA [cytosol] | several | - | ABCD1 | -
HMR_3019 | tetracosanoyl-CoA [cytosol] -> tetracosanoyl-CoA [peroxisome] | several | - | ABCD1 | -
(reversible) | tetracosanoyl-CoA [peroxisome] -> tetracosanoyl-CoA [cytosol] | several | - | ABCD1 | -
HMR 3021 | 12,15,18,21-tetracosatetraenoyl-CoA [cytosol] -> 12,15,18,21-tetracosatetraenoyl-CoA [peroxisome] | several | - | ABCD1 | -
(reversible) | 12,15,18,21-tetracosatetraenoyl-CoA [peroxisome] -> 12,15,18,21-tetracosatetraenoyl-CoA [cytosol] | several | - | ABCD1 | -
HMR_3022 | hexacosanoyl-CoA [cytosol] -> hexacosanoyl-CoA [peroxisome] | several | - | ABCD1 | -
(reversible) | hexacosanoyl-CoA [peroxisome] -> hexacosanoyl-CoA [cytosol] | several | - | ABCD1 | -
HMR_3024 | (9Z,12Z,15Z,18Z,21Z)-tetracosapentaenoyl-CoA [cytosol] -> (9Z,12Z,15Z,18Z,21Z)-tetracosapentaenoyl-CoA [peroxisome] | several | - | ABCD1 | -
(reversible) | (9Z,12Z,15Z,18Z,21Z)-tetracosapentaenoyl-CoA [peroxisome] -> (9Z,12Z,15Z,18Z,21Z)-tetracosapentaenoyl-CoA [cytosol] | several | - | ABCD1 | -
HMR_3025 | (9Z,12Z,15Z,18Z)-tetracosatetraenoyl-CoA [cytosol] -> (9Z,12Z,15Z,18Z)-tetracosatetraenoyl-CoA [peroxisome] | several | - | ABCD1 | -
(reversible) | (9Z,12Z,15Z,18Z)-tetracosatetraenoyl-CoA [peroxisome] -> (9Z,12Z,15Z,18Z)-tetracosatetraenoyl-CoA [cytosol] | several | - | ABCD1 | -
HMR_3850 | sarcosine [cytosol] -> sarcosine [peroxisome] | several | - | - | -
(reversible) | sarcosine [peroxisome] -> sarcosine [cytosol] | several | - | - | -
HMR_4393 | DHAP [cytosol] -> DHAP [peroxisome] | several | - | - | -
(reversible) | DHAP [peroxisome] -> DHAP [cytosol] | several | - | - | -
HMR_4468 | serine [cytosol] -> serine [peroxisome] | several | - | - | -
(reversible) | serine [peroxisome] -> serine [cytosol] | several | - | - | -
HMR_4930 | H+ [cytosol] + pyruvate [cytosol] -> H+ [peroxisome] + pyruvate [peroxisome] | several | - | SLC16A6 or SLC16A3 or SLC16A1 or SLC16A4 or SLC16A5 | -
(reversible) | H+ [peroxisome] + pyruvate [peroxisome] -> H+ [cytosol] + pyruvate [cytosol] | several | - | SLC16A6 or SLC16A3 or SLC16A1 or SLC16A4 or SLC16A5 | -
HMR_5452 | Na+ [cytosol] + taurine [cytosol] -> Na+ [peroxisome] + taurine [peroxisome] | several | - | SLC6A6 | -
(reversible) | Na+ [peroxisome] + taurine [peroxisome] -> Na+ [cytosol] + taurine [cytosol] | several | - | SLC6A6 | -
HMR_6928 | spermine [cytosol] -> spermine [peroxisome] | several | - | - | -
(reversible) | spermine [peroxisome] -> spermine [cytosol] | several | - | - | -
HMR_7590 | acylglycerone-phosphate [cytosol] -> acylglycerone-phosphate [peroxisome] | several | - | - | -
(reversible) | acylglycerone-phosphate [peroxisome] -> acylglycerone-phosphate [cytosol] | several | - | - | -
HMR_7596 | alkyl-glycerone-3-phosphate [cytosol] -> alkyl-glycerone-3-phosphate [peroxisome] | several | - | - | -
(reversible) | alkyl-glycerone-3-phosphate [peroxisome] -> alkyl-glycerone-3-phosphate [cytosol] | several | - | - | -
HMR_7640 | D-aspartate [cytosol] -> D-aspartate [peroxisome] | several | - | - | -
(reversible) | D-aspartate [peroxisome] -> D-aspartate [cytosol] | several | - | - | -
HMR_7707 | glyoxalate [cytosol] -> glyoxalate [peroxisome] | several | - | - | -
(reversible) | glyoxalate [peroxisome] -> glyoxalate [cytosol] | several | - | - | -
HMR_8414 | O2- [cytosol] -> O2- [peroxisome] | several | - | - | -
(reversible) | O2- [peroxisome] -> O2- [cytosol] | several | - | - | -
HMR_8756 | ethanol [cytosol] -> ethanol [peroxisome] | several | - | - | -
(reversible) | ethanol [peroxisome] -> ethanol [cytosol] | several | - | - | -
HMR 3106 | acetyl-CoA [cytosol] -> acetyl-CoA [peroxisome] | several | - | - | -
(reversible) | acetyl-CoA [peroxisome] -> acetyl-CoA [cytosol] | several | - | - | -

Subsystem: Transport, peroxisomal